Organism: Homo sapiens
Category: Metabolic

Description
A triglyceride (TG, triacylglycerol, TAG, or triacylglyceride) is an ester derived from glycerol and three fatty acids. Triglycerides are the main constituents of body fat in humans and other animals, as well as vegetable fat. They are also present in the blood to enable the bidirectional transference of adipose fat and blood glucose from the liver, and are a major component of human skin oils. (Wikipedia) De novo biosynthesis of triglycerides is also known as the phosphatidic acid pathway, and it is mainly associated with the liver and adipose tissue. All membrane-localized enzymes are coloured dark green in the image. First, dihydroxyacetone phosphate (or glycerone phosphate) from glycolysis is used by the cytosolic enzyme glycerol-3-phosphate dehydrogenase [NAD(+)] to synthesize sn-glycerol 3-phosphate. Second, the mitochondrial outer membrane enzyme glycerol-3-phosphate acyltransferase esterifies an acyl-group to the sn-1 position of sn-glycerol 3-phosphate to form 1-acyl-sn-glycerol 3-phosphate (lysophosphatidic acid or LPA). The next three steps are localized to the endoplasmic reticulum membrane. The enzyme 1-acyl-sn-glycerol-3-phosphate acyltransferase converts LPA into phosphatidic acid (1,2-diacyl-sn-glycerol 3-phosphate) by esterifying an acyl-group to the sn-2 position of the glycerol backbone. Next, magnesium-dependent phosphatidate phosphatase catalyzes the conversion of phosphatidic acid into diacylglycerol. Last, the enzyme diacylglycerol O-acyltransferase synthesizes triacylglycerol from diacylglycerol and a fatty acyl-CoA.

Proteins
1-acyl-sn-glycerol-3-phosphate acyltransferase alpha (AGPAT1, Q99943); Diacylglycerol O-acyltransferase 1 (DGAT1, O75907); Glycerol-3-phosphate acyltransferase 1, mitochondrial (GPAM, Q9HCL2); Glycerol-3-phosphate dehydrogenase [NAD(+)], cytoplasmic (GPD1, P21695); Phosphatidate phosphatase LPIN1 (LPIN1, Q14693)

Metabolites
Arachidonyl-CoA; Coenzyme A; DG(18:2(9Z,12Z)/20:4(5Z,8Z,11Z,14Z)/0:0); Dihomo-gamma-Linolenoyl-CoA; Dihydroxyacetone phosphate; Glycerol 3-phosphate; Hydrogen Ion; LPA(18:2(9Z,12Z)/0:0); Linoleoyl-CoA; NAD; NADH; PA(18:2(9Z,12Z)/20:4(5Z,8Z,11Z,14Z)); Phosphate; TG(18:2(9Z,12Z)/20:4(5Z,8Z,11Z,14Z)/20:3(8Z,11Z,14Z)); Water

Reactions
1. NADH + Dihydroxyacetone phosphate + Hydrogen Ion => NAD + Glycerol 3-phosphate; catalyst: Glycerol-3-phosphate dehydrogenase [NAD(+)], cytoplasmic (GPD1)
2. Linoleoyl-CoA + Glycerol 3-phosphate => Coenzyme A + LPA(18:2(9Z,12Z)/0:0); catalyst: Glycerol-3-phosphate acyltransferase 1, mitochondrial (GPAM)
3. Arachidonyl-CoA + LPA(18:2(9Z,12Z)/0:0) => Coenzyme A + PA(18:2(9Z,12Z)/20:4(5Z,8Z,11Z,14Z)); catalyst: 1-acyl-sn-glycerol-3-phosphate acyltransferase alpha (AGPAT1)
4. Water + PA(18:2(9Z,12Z)/20:4(5Z,8Z,11Z,14Z)) => DG(18:2(9Z,12Z)/20:4(5Z,8Z,11Z,14Z)/0:0) + Phosphate; catalyst: Phosphatidate phosphatase LPIN1 (LPIN1)
5. Dihomo-gamma-Linolenoyl-CoA + DG(18:2(9Z,12Z)/20:4(5Z,8Z,11Z,14Z)/0:0) => Coenzyme A + TG(18:2(9Z,12Z)/20:4(5Z,8Z,11Z,14Z)/20:3(8Z,11Z,14Z)); catalyst: Diacylglycerol O-acyltransferase 1 (DGAT1)

Linked pathways
Glycolysis via Dihydroxyacetone phosphate

References
PMID 18238778, PMID 21873652, PMID 16214399, PMID 8944226, PMID 24549054, PMID 7772607, PMID 14702039, PMID 17974005

Pathway: De Novo Triacylglycerol Biosynthesis TG(18:2(9Z,12Z)/20:4(5Z,8Z,11Z,14Z)/20:3(8Z,11Z,14Z)) (SMP0033276, PW034178)